One subsystem of 2775506928_genes (wtscott31/megasphaera-mjr8396c-gem), a genome-scale metabolic model of Megasphaera sp. MJR8396C: 10 reactions and 4 genes.

- ATP + L-Glutamate + 10-Formyltetrahydrofolate -> Phosphate + H+ + ADP + 10-Formyl-THF-L-glutamate in the cytosol. 10-Formyltetrahydrofolate:L-glutamate ligase (ADP-forming) (EC 6.3.2.12), encoded by 2776381749.
- ABEE + 6-hydroxymethyl dihydropterin -> H2O + Dihydropteroate in the cytosol. 2-amino-4-hydroxy-6-hydroxymethyl-7,8-dihydropteridine:4-aminobenzoate 2-amino-4-hydroxydihydropteridine-6-methenyltransferase (EC 2.5.1.15), encoded by 2776381229.
- ATP + L-Glutamate + Dihydropteroate -> Phosphate + H+ + ADP + Dihydrofolate in the cytosol. 7,8-dihydropteroate:L-glutamate ligase (ADP-forming) (EC 6.3.2.12), encoded by 2776381749.
- NAD + Tetrahydrofolate <-> H+ + NADH + Dihydrofolate in the cytosol. 5,6,7,8-Tetrahydrofolate:NAD+ oxidoreductase (EC 1.5.1.3), encoded by 2776381250 or 2776381281.
- NADP + Tetrahydrofolate <-> H+ + NADPH + Dihydrofolate in the cytosol. 5,6,7,8-Tetrahydrofolate:NADP+ oxidoreductase (EC 1.5.1.3), encoded by 2776381250 or 2776381281.
- NAD + Dihydrofolate <-> H+ + NADH + Folate in the cytosol. Dihydrofolate:NAD+ oxidoreductase (EC 1.5.1.3), encoded by 2776381250 or 2776381281.
- H+ + NADPH + Folate -> NADP + Dihydrofolate in the cytosol. Dihydrofolate:NADP+ oxidoreductase (EC 1.5.1.3), encoded by 2776381250 or 2776381281.
- 2 H+ + 2 NADPH + Folate -> 2 NADP + Tetrahydrofolate in the cytosol. 5,6,7,8-tetrahydrofolate:NADP+ oxidoreductase (EC 1.5.1.3), encoded by 2776381250 or 2776381281.
- 2 H+ + 2 NADH + Folate -> 2 NAD + Tetrahydrofolate in the cytosol. 5,6,7,8-Tetrahydrofolate:NAD+ oxidoreductase (EC 1.5.1.3), encoded by 2776381250 or 2776381281.
- ABEE + 2-Amino-4-hydroxy-6-hydroxymethyl-7-8-dihydropteridinediphosphate -> PPi + H+ + Dihydropteroate in the cytosol. 2-amino-4-hydroxy-6-hydroxymethyl-7,8-dihydropteridine-diphosphate:4-aminobenzoate 2-amino-4-hydroxydihydropteridine-6-methenyltransferase (EC 2.5.1.15), encoded by 2776381229.

Genes: 2776381250, 2776381281, 2776381749, 2776381229

Subsystem: tetrahydrofolate biosynthesis